W291_S157.asm1 (Gibbons-Lab/2023_cdiff_venturelli): Murein Biosynthesis
Organism: an organism or community that the file does not name
12 reactions and 7 genes.
The model file names no subsystems; reactions are grouped by the subsystem or pathway that their identifiers have in BiGG, VMH, KEGG or MetaCyc, so a group may be only a fragment of its pathway.

reaction | equation | compartment | EC | gene rule | PMID
Murein D,D-carboxypeptidase (murein5p3p) (periplasm) | H2O + Two linked disacharide pentapeptide and tripeptide murein units (uncrosslinked, middle of chain) => D-Alanine + Two linked disacharide tetrapeptide and tripeptide murein units (uncrosslinked, middle of chain) | periplasm | 3.4.16.4 | W291_S157_k141_94_121 | -
Murein L,D-carboxypeptidase (murein4p3p) (periplasm) | H2O + Two linked disacharide tetrapeptide and tripeptide murein units (uncrosslinked, middle of chain) => D-Alanine + Two linked disacharide tripeptide murein units (uncrosslinked, middle of chain) | periplasm | 3.4.17.13 | - | -
Murein polymerizing transglycosylase | 2 Undecaprenyl-diphospho-N-acetylmuramoyl-(N-acetylglucosamine)-L-ala-D-glu-meso-2,6-diaminopimeloyl-D-ala-D-ala [cytosol] => 2 H+ [cytosol] + Two linked disacharide pentapeptide murein units (uncrosslinked, middle of chain) [periplasm] + 2 Undecaprenyl diphosphate [cytosol] | several | - | W291_S157_k141_116_6 or W291_S157_k141_130_93 or W291_S157_k141_79_143 or (W291_S157_k141_116_6 and W291_S157_k141_130_93) or (W291_S157_k141_116_6 and W291_S157_k141_139_83) or (W291_S157_k141_116_6 and W291_S157_k141_79_139) or (W291_S157_k141_116_6 and W291_S157_k141_130_93 and W291_S157_k141_79_139) | -
Murein crosslinking transpeptidase 1A:(A2pm->D-ala) (periplasm) | Two linked disacharide pentapeptide murein units (uncrosslinked, middle of chain) => D-Alanine + Two disacharide linked murein units, pentapeptide crosslinked tetrapeptide (A2pm->D-ala) (middle of chain) | periplasm | - | W291_S157_k141_130_93 or W291_S157_k141_139_5 | -
Murein D,D-carboxypeptidase (murein5px4p) (periplasm) | H2O + Two disacharide linked murein units, pentapeptide crosslinked tetrapeptide (A2pm->D-ala) (middle of chain) => D-Alanine + Two disacharide linked murein units, tetrapeptide corsslinked tetrapeptide (A2pm->D-ala) (middle of chain) | periplasm | 3.4.16.4 | W291_S157_k141_94_121 | -
Murein crosslinking transpeptidase 1B:(A2pm->A2pm) (periplasm) | Two linked disacharide pentapeptide murein units (uncrosslinked, middle of chain) => D-Alanyl-D-alanine + Two disacharide linked murein units, pentapeptide corsslinked tripeptide (A2pm->A2pm) (middle of chain) | periplasm | - | W291_S157_k141_130_93 or W291_S157_k141_139_5 | -
Murein D,D-carboxypeptidase (murein5p5p) (periplasm) | H2O + Two linked disacharide pentapeptide murein units (uncrosslinked, middle of chain) => D-Alanine + Two linked disacharide pentapeptide and tetrapeptide murein units (uncrosslinked, middle of chain) | periplasm | 3.4.16.4 | W291_S157_k141_94_121 | -
Murein D,D-carboxypeptidase (murein5p4p) (periplasm) | H2O + Two linked disacharide pentapeptide and tetrapeptide murein units (uncrosslinked, middle of chain) => D-Alanine + Two linked disacharide tetrapeptide murein units (uncrosslinked, middle of chain) | periplasm | 3.4.16.4 | W291_S157_k141_94_121 | -
Murein L,D-carboxypeptidase (murein4p4p) (periplasm) | H2O + Two linked disacharide tetrapeptide murein units (uncrosslinked, middle of chain) => D-Alanine + Two linked disacharide tetrapeptide and tripeptide murein units (uncrosslinked, middle of chain) | periplasm | 3.4.17.13 | - | -
Murein polymerizing transglycosylase 2 (three linked units) | Two linked disacharide pentapeptide murein units (uncrosslinked, middle of chain) [periplasm] + Undecaprenyl-diphospho-N-acetylmuramoyl-(N-acetylglucosamine)-L-ala-D-glu-meso-2,6-diaminopimeloyl-D-ala-D-ala [cytosol] => H+ [cytosol] + Three linked disacharide pentapeptide murein units (uncrosslinked, middle of chain) [periplasm] + Undecaprenyl diphosphate [cytosol] | several | - | W291_S157_k141_116_6 or W291_S157_k141_130_93 or (W291_S157_k141_116_6 and W291_S157_k141_130_93) or (W291_S157_k141_116_6 and W291_S157_k141_139_83) or (W291_S157_k141_116_6 and W291_S157_k141_79_139) or (W291_S157_k141_116_6 and W291_S157_k141_130_93 and W291_S157_k141_79_139) | -
Murein crosslinking transpeptidase 1A:(A2pm->D-ala) (periplasm) | Three linked disacharide pentapeptide murein units (uncrosslinked, middle of chain) => 2 D-Alanine + Three disacharide linked murein units (pentapeptide crosslinked tetrapeptide (A2pm->D-ala) tetrapeptide corsslinked tetrapeptide (A2pm->D-ala)) (middle of chain) | periplasm | - | W291_S157_k141_130_93 or W291_S157_k141_139_5 | -
Murein D,D-carboxypeptidase (murein5px4px4p) (periplasm) | H2O + Three disacharide linked murein units (pentapeptide crosslinked tetrapeptide (A2pm->D-ala) tetrapeptide corsslinked tetrapeptide (A2pm->D-ala)) (middle of chain) => D-Alanine + Three disacharide linked murein units (tetrapeptide crosslinked tetrapeptide (A2pm->D-ala) & tetrapeptide corsslinked tetrapeptide (A2pm->D-ala)) (middle of chain) | periplasm | 3.4.16.4 | W291_S157_k141_94_121 | -

Genes: W291_S157_k141_130_93, W291_S157_k141_139_5, W291_S157_k141_94_121, W291_S157_k141_116_6, W291_S157_k141_79_143, W291_S157_k141_139_83, W291_S157_k141_79_139